One subsystem of MegaModel for ASV00011 from 11 GCFs (ModelSEED/ProjectNotebooks), a genome-scale metabolic model of an organism or community that the file does not name: 8 reactions and 9 genes.
The model file names no subsystems; reactions are grouped by the subsystem or pathway that their identifiers have in BiGG, VMH, KEGG or MetaCyc, so a group may be only a fragment of its pathway.

1. O-acetylhomoserine (thiol)-lyase, EC 2.5.1.49
   O-Acetyl-L-homoserine + Hydrogen sulfide -> Acetate + H+ + L-homocysteine  (cytosol)
   Genes: 746361.3.87.peg

2. Cystathionine Beta-Synthase, EC 4.2.1.22
   L-serine + L-homocysteine -> L-cystathionine + H2O  (cytosol)
   Genes: 746361.3.1843_5.peg or 746361.3.522_5.peg

3. Cystathionine G-Lyase, EC 4.4.1.1
   L-cystathionine + H2O -> 2-Oxobutanoate + L-cysteine + Ammonium  (cytosol)
   Genes: LLNZ_RS08895

4. O-Acetyl-L-homoserine succinate-lyase (adding cysteine), EC 2.5.1.48
   O-Acetyl-L-homoserine + L-cysteine -> Acetate + L-cystathionine + H+  (cytosol)
   Genes: 746361.3.2261.peg

5. homoserine O-succinyltransferase, EC 2.3.1.46
   Succinyl-CoA + L-homoserine -> O-Succinyl-L-homoserine + CoA  (cytosol)
   Genes: 746361.3.2262.peg

6. O-succinylhomoserine lyase (H2S), irreversible, EC 4.2.99.9
   Hydrogen sulfide + O-Succinyl-L-homoserine -> H+ + L-homocysteine + Succinate  (cytosol)
   Genes: LLNZ_RS00495

7. Methionine Adenosyltransferase, EC 2.5.1.6
   ATP + H2O + L-methionine -> S-Adenosyl-L-methionine + phosphate + Diphosphate  (cytosol)
   Genes: LLNZ_RS10780

8. S-ribosylhomocysteine cleavage enzyme, EC 4.4.1.21
   S-Ribosyl-L-homocysteine -> 4,5-dihydroxy-2,3-pentanedione + L-homocysteine  (cytosol)
   Genes: LLNZ_RS01425

Subsystem: Methionine Metabolism